Klebsiella_variicola_Metacyc (JunGeng/Microbiota-D3): L-histidine degradation I
Organism: Klebsiella variicola
3 reactions and 4 genes.

reaction | equation | compartment | EC | gene rule | PMID
HISTIDINE-AMMONIA-LYASE-RXN: histidase | L-histidine => ammonium + urocanate | system | 4.3.1.3 | WP_008805730.1 or WP_022065867.1 | -
UROCANATE-HYDRATASE-RXN: urocanase | urocanate + H2O => 4-imidazolone-5-propanoate | system | 4.2.1.49 | WP_016160521.1 | -
IMIDAZOLONEPROPIONASE-RXN: imidazolone-5-propionate hydrolase;imidazole propionase;imidazolonepropionase | 4-imidazolone-5-propanoate + H2O => N-formimino-L-glutamate | system | 3.5.2.7 | WP_040973967.1 | 16990261

Genes: WP_040973967.1, WP_008805730.1, WP_022065867.1, WP_016160521.1